AGORA2 Staphylococcus aureus subsp aureus ED133: Transport, extracellular (part 1 of 2)
Organism: Staphylococcus aureus subsp aureus ED133
191 reactions and 147 genes.

reaction | equation | compartment | EC | gene rule | PMID
2OBUTt2r: 2-Oxobutanoate transport via proton symport, reversible | 2-Oxobutanoate [extracellular space] + proton [extracellular space] <=> 2-Oxobutanoate [cytosol] + proton [cytosol] | several | - | - | -
ACALDt: Acetaldehyde Reversible Transport | Acetaldehyde [extracellular space] <=> Acetaldehyde [cytosol] | several | - | - | -
ACGApts: N-Acetyl-D-glucosamine transport via PEP:Pyr PTS | N-acetyl-D-glucosamine [extracellular space] + Phosphoenolpyruvate [cytosol] => N-acetyl-D-glucosamine 6-phosphate(2-) [cytosol] + Pyruvate [cytosol] | several | 2.7.1.69 | (SAOV_RS08965 or SAOV_RS01070) and (SAOV_RS01070 or SAOV_RS08965) and SAOV_RS05275 and unknown gene | -
ACNAMabc: N-acetylneuraminic acid uptake via ABC transporter | N-acetylneuraminate [extracellular space] + ATP [cytosol] + Water [cytosol] => N-acetylneuraminate [cytosol] + ADP [cytosol] + proton [cytosol] + hydrogenphosphate [cytosol] | several | - | - | -
ACTNdiff: R acetoin diffusion | (R)-Acetoin [extracellular space] <=> (R)-Acetoin [cytosol] | several | - | - | -
ACtr: acetate transporter | Acetate [extracellular space] <=> Acetate [cytosol] | several | - | - | -
ADNCNT3tc: Adenosine Transport Cnt3 | Adenosine [extracellular space] + proton [extracellular space] <=> Adenosine [cytosol] + proton [cytosol] | several | - | SAOV_RS02860 | -
AKGt2r: 2-oxoglutarate reversible transport via symport | 2-Oxoglutarate [extracellular space] + proton [extracellular space] <=> 2-Oxoglutarate [cytosol] + proton [cytosol] | several | - | SAOV_RS14430 | -
ALAASPabc: L-alanyl-L-aspartate transport via ABC system | L-alanyl-L-aspartate [extracellular space] + ATP [cytosol] + Water [cytosol] => ADP [cytosol] + L-alanyl-L-aspartate [cytosol] + proton [cytosol] + hydrogenphosphate [cytosol] | several | - | (SAOV_RS04790 or SAOV_RS04810) or (SAOV_RS04820 or SAOV_RS04780) or (SAOV_RS04805 or SAOV_RS04785) or SAOV_RS13255 or (SAOV_RS00900 or SAOV_RS04795 or SAOV_RS04800) | -
ALAGLNabc: L-alanyl-L-glutamine transport via ABC system | L-alanyl-L-glutamine [extracellular space] + ATP [cytosol] + Water [cytosol] => ADP [cytosol] + L-alanyl-L-glutamine [cytosol] + proton [cytosol] + hydrogenphosphate [cytosol] | several | - | (SAOV_RS04790 or SAOV_RS04810) or (SAOV_RS04780 or SAOV_RS04820) or (SAOV_RS04785 or SAOV_RS04805) or SAOV_RS13255 or (SAOV_RS00900 or SAOV_RS04795 or SAOV_RS04800) | -
ALAGLUabc: L-alanyl-L-glutamate transport via ABC system | L-alanyl-L-glutamate [extracellular space] + ATP [cytosol] + Water [cytosol] => ADP [cytosol] + L-alanyl-L-glutamate [cytosol] + proton [cytosol] + hydrogenphosphate [cytosol] | several | - | (SAOV_RS04790 or SAOV_RS04810) or (SAOV_RS04780 or SAOV_RS04820) or (SAOV_RS04785 or SAOV_RS04805) or SAOV_RS13255 or (SAOV_RS04795 or SAOV_RS04800 or SAOV_RS00900) | -
ALAGLYabc: L-alanylglycine transport via ABC system | L-alanylglycine [extracellular space] + ATP [cytosol] + Water [cytosol] => ADP [cytosol] + L-alanylglycine [cytosol] + proton [cytosol] + hydrogenphosphate [cytosol] | several | - | (SAOV_RS04790 or SAOV_RS04810) or (SAOV_RS04780 or SAOV_RS04820) or (SAOV_RS04785 or SAOV_RS04805) or SAOV_RS13255 or (SAOV_RS04795 or SAOV_RS04800 or SAOV_RS00900) | -
ALAHISabc: L-alanyl-L-histidine transport via ABC system | L-alanyl-L-histidine [extracellular space] + ATP [cytosol] + Water [cytosol] => ADP [cytosol] + L-alanyl-L-histidine [cytosol] + proton [cytosol] + hydrogenphosphate [cytosol] | several | - | (SAOV_RS04810 or SAOV_RS04790) or (SAOV_RS04820 or SAOV_RS04780) or (SAOV_RS04805 or SAOV_RS04785) or SAOV_RS13255 or (SAOV_RS00900 or SAOV_RS04800 or SAOV_RS04795) | -
ALALEUabc: L-alanyl-L-leucine transport via ABC system | L-alanyl-L-leucine [extracellular space] + ATP [cytosol] + Water [cytosol] => ADP [cytosol] + L-alanyl-L-leucine [cytosol] + proton [cytosol] + hydrogenphosphate [cytosol] | several | - | (SAOV_RS04810 or SAOV_RS04790) or (SAOV_RS04780 or SAOV_RS04820) or (SAOV_RS04785 or SAOV_RS04805) or SAOV_RS13255 or (SAOV_RS00900 or SAOV_RS04795 or SAOV_RS04800) | -
ALAPAT4te: Transport of Alanine via Pat4 | L-alanine [extracellular space] <=> L-alanine [cytosol] | several | - | 685039.3.1758.peg or 685039.3.2556.peg | -
ALATHRabc: L-alanyl-L-threonine transport via ABC system | L-alanyl-L-threonine [extracellular space] + ATP [cytosol] + Water [cytosol] => ADP [cytosol] + L-alanyl-L-threonine [cytosol] + proton [cytosol] + hydrogenphosphate [cytosol] | several | - | (SAOV_RS04790 or SAOV_RS04810) or (SAOV_RS04820 or SAOV_RS04780) or (SAOV_RS04785 or SAOV_RS04805) or SAOV_RS13255 or (SAOV_RS04795 or SAOV_RS04800 or SAOV_RS00900) | -
ALAt2: L-alanine transport in via proton symport | L-alanine [extracellular space] + proton [extracellular space] => L-alanine [cytosol] + proton [cytosol] | several | - | SAOV_RS07110 | -
ALAt4: Alanine-Sodium Symporter | L-alanine [extracellular space] + Sodium [extracellular space] => L-alanine [cytosol] + Sodium [cytosol] | several | - | SAOV_RS04905 | -
ARBTpts: arbutin transport via PEP:Pyr PTS | Arbutin [extracellular space] + Phosphoenolpyruvate [cytosol] => Arbutin 6-phosphate [cytosol] + Pyruvate [cytosol] | several | - | unknown genes and SAOV_RS05275 and unknown genes | -
ARBabc: L-arabinose transport via ABC system | L-arabinose [extracellular space] + ATP [cytosol] + Water [cytosol] => ADP [cytosol] + L-arabinose [cytosol] + proton [cytosol] + hydrogenphosphate [cytosol] | several | 3.6.3.17 | SAOV_RS00770 | -
ARGabc: L-arginine transport via ABC system | L-arginine [extracellular space] + ATP [cytosol] + Water [cytosol] => ADP [cytosol] + L-arginine [cytosol] + proton [cytosol] + hydrogenphosphate [cytosol] | several | 3.6.3.21 | 685039.3.1925_30.peg | -
r1667: Y+Lat2 Utilized Transport | L-arginine [extracellular space] + Ornithine [cytosol] <=> L-arginine [cytosol] + Ornithine [extracellular space] | several | - | 685039.3.1219.peg or 685039.3.2754.peg | -
ARSENBabc: arsenobetaine transport in via ABC system | Arsenobetaine [extracellular space] + ATP [cytosol] + Water [cytosol] => ADP [cytosol] + Arsenobetaine [cytosol] + proton [cytosol] + hydrogenphosphate [cytosol] | several | - | unknown gene and SAOV_RS03890 and unknown gene | -
ARSENBt2: arsenobetaine transport in via proton symport | Arsenobetaine [extracellular space] + proton [extracellular space] <=> Arsenobetaine [cytosol] + proton [cytosol] | several | - | SAOV_RS07065 or SAOV_RS11755 | -
ASO3t: arsenite transport via diffusion | arsenite [extracellular space] <=> arsenite [cytosol] | several | - | SAOV_RS09215 | -
ASO4t: Arsenate transport via permease | arsenate [extracellular space] <=> arsenate [cytosol] | several | - | SAOV_RS09215 | -
ASPt2r: L-aspartate reversible transport via proton symport | L-aspartate [extracellular space] + proton [extracellular space] <=> L-aspartate [cytosol] + proton [cytosol] | several | - | SAOV_RS12780 | -
BTNabc: Biotin transport via ABC system | ATP [cytosol] + Biotin [extracellular space] + Water [cytosol] => ADP [cytosol] + Biotin [cytosol] + proton [cytosol] + hydrogenphosphate [cytosol] | several | - | 685039.3.2377_16.peg | -
BZAMt2r: Benzamide transport via proton symport | Benzamide [extracellular space] + proton [extracellular space] <=> Benzamide [cytosol] + proton [cytosol] | several | - | - | -
BZte: beta-glucuronidase reaction product export Benzoate | benzoate [cytosol] => benzoate [extracellular space] | several | - | - | -
CAt4i: Calcium transport via proton antiport, irreversible | calcium(2+) [extracellular space] + proton [cytosol] => calcium(2+) [cytosol] + proton [extracellular space] | several | - | - | -
CD2abc1: cadmium transport out via ABC system | ATP [cytosol] + Cadmium [cytosol] + Water [cytosol] => ADP [cytosol] + Cadmium [extracellular space] + proton [cytosol] + hydrogenphosphate [cytosol] | several | 3.6.3.3, 3.6.3.46 | SAOV_RS13705 | -
CGLYabc: L-cysteinylglycine transport via ABC system | ATP [cytosol] + L-cysteinylglycine [extracellular space] + Water [cytosol] => ADP [cytosol] + L-cysteinylglycine [cytosol] + proton [cytosol] + hydrogenphosphate [cytosol] | several | - | (SAOV_RS04790 or SAOV_RS04810) or (SAOV_RS04820 or SAOV_RS04780) or (SAOV_RS04785 or SAOV_RS04805) or SAOV_RS13255 or (SAOV_RS04800 or SAOV_RS04795 or SAOV_RS00900) | -
CHLabc: choline transport via ABC system | ATP [cytosol] + Choline [extracellular space] + Water [cytosol] => ADP [cytosol] + Choline [cytosol] + proton [cytosol] + hydrogenphosphate [cytosol] | several | - | (SAOV_RS13140 and SAOV_RS13135 and SAOV_RS13145 and SAOV_RS13150) or SAOV_RS03895 | -
CHLt2r: choline transport via proton symport, reversible | Choline [extracellular space] + proton [extracellular space] <=> Choline [cytosol] + proton [cytosol] | several | - | SAOV_RS14005 | -
CHOLabc: Choline ABC transport | ATP [cytosol] + Choline sulfate [extracellular space] + Water [cytosol] => ADP [cytosol] + Choline sulfate [cytosol] + proton [cytosol] + hydrogenphosphate [cytosol] | several | - | SAOV_RS13140 and SAOV_RS13135 and SAOV_RS13145 and SAOV_RS13150 | -
CO2t: CO2 Transporter via Diffusion | Carbon dioxide [extracellular space] <=> Carbon dioxide [cytosol] | several | - | - | -
COBALTt5: cobalt transport in/out via permease (no H+) | Co2+ [cytosol] <=> Co2+ [extracellular space] | several | - | SAOV_RS12750 or SAOV_RS12570 | -
CRNabc: L-carnitine transport via ABC system | ATP [cytosol] + L-Carnitine [extracellular space] + Water [cytosol] => ADP [cytosol] + L-Carnitine [cytosol] + proton [cytosol] + hydrogenphosphate [cytosol] | several | - | SAOV_RS13150 and SAOV_RS13145 and SAOV_RS13140 and SAOV_RS13135 | -
CTBTabc: Crotono-betaine ABC transport | ATP [cytosol] + crotonobetaine [extracellular space] + Water [cytosol] => ADP [cytosol] + crotonobetaine [cytosol] + proton [cytosol] + hydrogenphosphate [cytosol] | several | - | unknown gene and SAOV_RS03890 and unknown gene | -
CYSabc: L-cysteine transport via ABC system | ATP [cytosol] + L-cysteine [extracellular space] + Water [cytosol] => ADP [cytosol] + L-cysteine [cytosol] + proton [cytosol] + hydrogenphosphate [cytosol] | several | 3.6.3.21 | 685039.3.2528_19.peg | -
CYTDt2: cytidine transport in via proton symport | Cytidine [extracellular space] + proton [extracellular space] => Cytidine [cytosol] + proton [cytosol] | several | - | SAOV_RS02860 | -
CYTDt4: Cytidine Transport in via Sodium Symport | Cytidine [extracellular space] + Sodium [extracellular space] => Cytidine [cytosol] + Sodium [cytosol] | several | - | SAOV_RS01380 | -
DACTt3: diacetyl transport out via proton antiport | Diacetyl [cytosol] + proton [extracellular space] => Diacetyl [extracellular space] + proton [cytosol] | several | - | - | -
DADNt2r: deoxyadenosine transport in via proton symport reversible | 2-deoxyadenosine [extracellular space] + proton [extracellular space] <=> 2-deoxyadenosine [cytosol] + proton [cytosol] | several | - | unknown gene and SAOV_RS02860 | -
DALAt2r: D-Alanine Transport via Proton Symport | D-alanine [extracellular space] + proton [extracellular space] <=> D-alanine [cytosol] + proton [cytosol] | several | - | (SAOV_RS13085 or SAOV_RS08810) or SAOV_RS07110 or ((SAOV_RS08810 or SAOV_RS13085) and unknown gene) | -
DCYTt2r: deoxycytidine transport in via proton symport reversible | Deoxycytidine [extracellular space] + proton [extracellular space] <=> Deoxycytidine [cytosol] + proton [cytosol] | several | - | SAOV_RS02860 | -
DFDCYTDabc: Gemcitabine (2,2-difluorodeoxycytidine) Purine nucleoside ABC transporter | ATP [cytosol] + Gemcitabine [extracellular space] + Water [cytosol] => ADP [cytosol] + Gemcitabine [cytosol] + proton [cytosol] + hydrogenphosphate [cytosol] | several | - | - | -
DFDURIte: 2,2-Difluorodeoxyuridine export | 2,2-Difluorodeoxyuridine [cytosol] => 2,2-Difluorodeoxyuridine [extracellular space] | several | - | - | -
DGSNt2: deoxyguanosine transport in via proton symport | Deoxyguanosine [extracellular space] + proton [extracellular space] => Deoxyguanosine [cytosol] + proton [cytosol] | several | - | SAOV_RS02860 | -
DINSt2: deoxyinosine transport in via proton symport | Deoxyinosine [extracellular space] + proton [extracellular space] => Deoxyinosine [cytosol] + proton [cytosol] | several | - | SAOV_RS02860 | -
DRIBabc: Deoxyribose transport via ABC system | ATP [cytosol] + 2-deoxy-D-ribose [extracellular space] + Water [cytosol] => ADP [cytosol] + 2-deoxy-D-ribose [cytosol] + proton [cytosol] + hydrogenphosphate [cytosol] | several | - | unknown genes and SAOV_RS01100 | -
DSERt2r: d_Serine transport via proton symport | proton [extracellular space] + D-serine [extracellular space] <=> proton [cytosol] + D-serine [cytosol] | several | - | SAOV_RS13085 or SAOV_RS08810 | -
DURIt2: deoxyuridine transport in via proton symport | Deoxyuridine [extracellular space] + proton [extracellular space] => Deoxyuridine [cytosol] + proton [cytosol] | several | - | SAOV_RS02860 | -
D_LACt2: D-Lactate Transport via Proton Symport | proton [extracellular space] + D-lactate [extracellular space] <=> proton [cytosol] + D-lactate [cytosol] | several | - | - | -
ETOHt2r: ethanol reversible transport via proton symport | Ethanol [extracellular space] + proton [extracellular space] <=> Ethanol [cytosol] + proton [cytosol] | several | - | - | -
F1PPt: Fucose 1-phosphate transport via phosphate antiport | L-Fucose 1-phosphate [extracellular space] + 2 hydrogenphosphate [cytosol] <=> L-Fucose 1-phosphate [cytosol] + 2 hydrogenphosphate [extracellular space] | several | - | SAOV_RS00810 | -
FE2abc: iron (II) transport via ABC system | ATP [cytosol] + Fe2+ [extracellular space] + Water [cytosol] => ADP [cytosol] + Fe2+ [cytosol] + proton [cytosol] + hydrogenphosphate [cytosol] | several | - | SAOV_RS13835 or SAOV_RS13665 | -
FE3abc: iron (III) transport via ABC system | ATP [cytosol] + Fe3+ [extracellular space] + Water [cytosol] => ADP [cytosol] + Fe3+ [cytosol] + proton [cytosol] + hydrogenphosphate [cytosol] | several | 3.6.3.30 | - | -
FE3t4: iron III transport | Fe3+ [extracellular space] => Fe3+ [cytosol] | several | - | SAOV_RS01870 and SAOV_RS01875 | -
FECRMabc: Ferrichrome transport via ABC module | ATP [cytosol] + Ferrichrome [extracellular space] + Water [cytosol] => ADP [cytosol] + Ferrichrome [cytosol] + proton [cytosol] + hydrogenphosphate [cytosol] | several | - | (SAOV_RS03965 and SAOV_RS03960 and (SAOV_RS03955 or SAOV_RS03950)) or unknown genes and SAOV_RS03505) or (SAOV_RS11700 and SAOV_RS11705) or (SAOV_RS11710 or SAOV_RS05035 or SAOV_RS00315) | -
FEDCabc: iron (III) dicitrate transport via ABC system | ATP [cytosol] + 2 Citrate [extracellular space] + Fe3+ [extracellular space] + Water [cytosol] => ADP [cytosol] + 2 Citrate [cytosol] + Fe3+ [cytosol] + proton [cytosol] + hydrogenphosphate [cytosol] | several | - | SAOV_RS03320 | -
FOLABCCte: Folate Transport by ABCa11 | ATP [cytosol] + Folate [cytosol] + Water [cytosol] => ADP [cytosol] + Folate [extracellular space] + proton [cytosol] + hydrogenphosphate [cytosol] | several | - | 685039.3.2313_26.peg or 685039.3.2314_27.peg or 685039.3.2315_27.peg | -
FORt2r: formate transport in via proton symport | Formate [extracellular space] + proton [extracellular space] <=> Formate [cytosol] + proton [cytosol] | several | - | SAOV_RS01330 or SAOV_RS12875 | -
FRUpts: D-fructose transport via PEP:Pyr PTS | D-Fructose [extracellular space] + Phosphoenolpyruvate [cytosol] => D-Fructose 1-phosphate [cytosol] + Pyruvate [cytosol] | several | - | SAOV_RS03770 and SAOV_RS05275 and unknown gene and SAOV_RS03770 and SAOV_RS03770 | -
G6Pt6_2: Glucose-6-phosphate transport via phosphate antiport | D-Glucose 6-phosphate [extracellular space] + 2 hydrogenphosphate [cytosol] => D-Glucose 6-phosphate [cytosol] + 2 hydrogenphosphate [extracellular space] | several | - | SAOV_RS00810 | -
GALTpts: Galactitol transport via PEP:Pyr PTS | galactitol [extracellular space] + Phosphoenolpyruvate [cytosol] => Galactitol 1-phosphate [cytosol] + Pyruvate [cytosol] | several | - | SAOV_RS00955 and SAOV_RS05275 and unknown gene and SAOV_RS00965 and SAOV_RS00960 | -
GALabc: D-galactose transport via ABC system | ATP [cytosol] + D-Galactose [extracellular space] + Water [cytosol] => ADP [cytosol] + D-Galactose [cytosol] + proton [cytosol] + hydrogenphosphate [cytosol] | several | 3.6.3.17 | - | -
GAMpts: D-glucosamine transport via PEP:Pyr PTS | D-Glucosamine [extracellular space] + Phosphoenolpyruvate [cytosol] => D-Glucosamine 6-phosphate [cytosol] + Pyruvate [cytosol] | several | - | unknown gene and SAOV_RS05275 | -
GBBTNabc: gbbtn[c] ABC transport | ATP [cytosol] + gamma-butyrobetaine [extracellular space] + Water [cytosol] => ADP [cytosol] + gamma-butyrobetaine [cytosol] + proton [cytosol] + hydrogenphosphate [cytosol] | several | - | unknown genes and SAOV_RS03890 | -
GLCNt2r: D-gluconate transport via proton symport, reversible | D-gluconate [extracellular space] + proton [extracellular space] <=> D-gluconate [cytosol] + proton [cytosol] | several | - | SAOV_RS13410 | -
GLCabc: D-glucose transport via ABC system | ATP [cytosol] + D-glucose [extracellular space] + Water [cytosol] => ADP [cytosol] + D-glucose [cytosol] + proton [cytosol] + hydrogenphosphate [cytosol] | several | 3.6.3.17 | SAOV_RS00770 | -
GLCpts: D-glucose transport via PEP:Pyr PTS | D-glucose [extracellular space] + Phosphoenolpyruvate [cytosol] => D-Glucose 6-phosphate [cytosol] + Pyruvate [cytosol] | several | - | ((SAOV_RS13605 or SAOV_RS00685 or SAOV_RS07455) and (SAOV_RS00685 or SAOV_RS13605) and (SAOV_RS13605 or SAOV_RS00685)) or ((SAOV_RS13605 or SAOV_RS00685) and SAOV_RS05275 and unknown gene and (SAOV_RS00685 or SAOV_RS13605) and (SAOV_RS00685 or SAOV_RS13605 or SAOV_RS07455)) or (SAOV_RS00935 and SAOV_RS00935) | -
GLNabc: L-glutamine transport via ABC system | ATP [cytosol] + L-glutamine [extracellular space] + Water [cytosol] => ADP [cytosol] + L-glutamine [cytosol] + proton [cytosol] + hydrogenphosphate [cytosol] | several | 3.6.3.21 | 685039.3.1924_24.peg | -
GLUabc: L-glutamate transport via ABC system | ATP [cytosol] + L-glutamate [extracellular space] + Water [cytosol] => ADP [cytosol] + L-glutamate [cytosol] + proton [cytosol] + hydrogenphosphate [cytosol] | several | 3.6.3.21 | SAOV_RS09720 | -
GLUt2r: L-glutamate transport via proton symport, reversible | L-glutamate [extracellular space] + proton [extracellular space] <=> L-glutamate [cytosol] + proton [cytosol] | several | - | SAOV_RS12780 | -
GLYASNabc: Glycyl-L-asparagine transport via ABC system | ATP [cytosol] + Glycyl-L-asparagine [extracellular space] + Water [cytosol] => ADP [cytosol] + Glycyl-L-asparagine [cytosol] + proton [cytosol] + hydrogenphosphate [cytosol] | several | - | (SAOV_RS04810 or SAOV_RS04790) or (SAOV_RS04820 or SAOV_RS04780) or (SAOV_RS04805 or SAOV_RS04785) or SAOV_RS13255 or (SAOV_RS04795 or SAOV_RS04800 or SAOV_RS00900) | -
GLYASPabc: Glycyl-L-aspartate transport via ABC system | ATP [cytosol] + Glycyl-L-aspartate [extracellular space] + Water [cytosol] => ADP [cytosol] + Glycyl-L-aspartate [cytosol] + proton [cytosol] + hydrogenphosphate [cytosol] | several | - | (SAOV_RS04810 or SAOV_RS04790) or (SAOV_RS04780 or SAOV_RS04820) or (SAOV_RS04785 or SAOV_RS04805) or SAOV_RS13255 or (SAOV_RS04795 or SAOV_RS04800 or SAOV_RS00900) | -
GLYBabc: Glycine betaine transport via ABC system | ATP [cytosol] + glycine betaine [extracellular space] + Water [cytosol] => ADP [cytosol] + glycine betaine [cytosol] + proton [cytosol] + hydrogenphosphate [cytosol] | several | - | unknown genes and SAOV_RS03890) or SAOV_RS03890 | -
GLYBt2r: Glycine betaine transport via proton symport, reversible | glycine betaine [extracellular space] + proton [extracellular space] <=> glycine betaine [cytosol] + proton [cytosol] | several | - | SAOV_RS11755 or SAOV_RS07065 | -
GLYC3Pti: glycerol-3-phosphate transport in via proton symport irreversible | Glycerol 3-phosphate [extracellular space] + proton [extracellular space] => Glycerol 3-phosphate [cytosol] + proton [cytosol] | several | - | SAOV_RS01840 | -
GLYCYSabc: Gly-Cys ABC transporter | ATP [cytosol] + Gly-Cys [extracellular space] + Water [cytosol] => ADP [cytosol] + Gly-Cys [cytosol] + proton [cytosol] + hydrogenphosphate [cytosol] | several | - | (SAOV_RS04810 or SAOV_RS04790) or (SAOV_RS04780 or SAOV_RS04820) or (SAOV_RS04785 or SAOV_RS04805) or SAOV_RS13255 or (SAOV_RS04800 or SAOV_RS04795 or SAOV_RS00900) | -
GLYCt: Glycerol Transport via Channel | Glycerol [cytosol] <=> Glycerol [extracellular space] | several | - | SAOV_RS06745 | -
GLYGLNabc: Glycyl-L-glutamine transport via ABC system | ATP [cytosol] + Glycyl-L-glutamine [extracellular space] + Water [cytosol] => ADP [cytosol] + Glycyl-L-glutamine [cytosol] + proton [cytosol] + hydrogenphosphate [cytosol] | several | - | (SAOV_RS04790 or SAOV_RS04810) or (SAOV_RS04820 or SAOV_RS04780) or (SAOV_RS04785 or SAOV_RS04805) or SAOV_RS13255 or (SAOV_RS00900 or SAOV_RS04795 or SAOV_RS04800) | -
GLYGLUabc: Glycyl-L-glutamate transport via ABC system | ATP [cytosol] + Glycyl-L-glutamate [extracellular space] + Water [cytosol] => ADP [cytosol] + Glycyl-L-glutamate [cytosol] + proton [cytosol] + hydrogenphosphate [cytosol] | several | - | (SAOV_RS04790 or SAOV_RS04810) or (SAOV_RS04820 or SAOV_RS04780) or (SAOV_RS04805 or SAOV_RS04785) or SAOV_RS13255 or (SAOV_RS04800 or SAOV_RS04795 or SAOV_RS00900) | -
GLYLEUPEPT1tc: Transport of Glycylleucine by the Apical Pept1 Amino Acid Transporters | Glycylleucine [extracellular space] + proton [extracellular space] => Glycylleucine [cytosol] + proton [cytosol] | several | - | (SAOV_RS04810 or SAOV_RS04790) or (SAOV_RS04780 or SAOV_RS04820) or (SAOV_RS04805 or SAOV_RS04785) or SAOV_RS13255 or (SAOV_RS00900 or SAOV_RS04800 or SAOV_RS04795) | -
GLYMETabc: Glycyl-L-methionine transport via ABC system | ATP [cytosol] + Glycyl-L-methionine [extracellular space] + Water [cytosol] => ADP [cytosol] + Glycyl-L-methionine [cytosol] + proton [cytosol] + hydrogenphosphate [cytosol] | several | - | (SAOV_RS04810 or SAOV_RS04790) or (SAOV_RS04820 or SAOV_RS04780) or (SAOV_RS04785 or SAOV_RS04805) or SAOV_RS13255 or (SAOV_RS00900 or SAOV_RS04795 or SAOV_RS04800) | -
GLYPHEabc: Glycyl-L-phenylalanine transport via ABC system | ATP [cytosol] + Glycylphenylalanine [extracellular space] + Water [cytosol] => ADP [cytosol] + Glycylphenylalanine [cytosol] + proton [cytosol] + hydrogenphosphate [cytosol] | several | - | (SAOV_RS04790 or SAOV_RS04810) or (SAOV_RS04780 or SAOV_RS04820) or (SAOV_RS04785 or SAOV_RS04805) or SAOV_RS13255 or (SAOV_RS04800 or SAOV_RS04795 or SAOV_RS00900) | -